Cardiolipin Biosynthesis CL(i-12:0/14:0/i-14:0/i-22:0) (SMP0310225)

Organism: Mus musculus
Category: Metabolite Pathway / Metabolic

Description
Cardiolipin (CL) is an important component of the inner mitochondrial membrane where it constitutes about 20% of the total lipid composition. It is essential for the optimal function of numerous enzymes that are involved in mitochondrial energy metabolism (Wikipedia). Cardiolipin biosynthesis occurs mainly in the mitochondria, but there also exists an alternative synthesis route for CDP-diacylglycerol that takes place in the endoplasmic reticulum. This second route may supplement this pathway. All membrane-localized enzymes are coloured dark green in the image. First, dihydroxyacetone phosphate (or glycerone phosphate) from glycolysis is used by the cytosolic enzyme glycerol-3-phosphate dehydrogenase [NAD(+)] to synthesize sn-glycerol 3-phosphate. Second, the mitochondrial outer membrane enzyme glycerol-3-phosphate acyltransferase esterifies an acyl-group to the sn-1 position of sn-glycerol 3-phosphate to form 1-acyl-sn-glycerol 3-phosphate (lysophosphatidic acid or LPA). Third, the enzyme 1-acyl-sn-glycerol-3-phosphate acyltransferase converts LPA into phosphatidic acid (PA or 1,2-diacyl-sn-glycerol 3-phosphate) by esterifying an acyl-group to the sn-2 position of the glycerol backbone. PA is then transferred to the inner mitochondrial membrane to continue cardiolipin synthesis. Fourth, magnesium-dependent phosphatidate cytidylyltransferase catalyzes the conversion of PA into CDP-diacylglycerol. Fifth, CDP-diacylglycerol--glycerol-3-phosphate 3-phosphatidyltransferase synthesizes phosphatidylglycerophosphate (PGP). Sixth, phosphatidylglycerophosphatase and protein-tyrosine phosphatase dephosphorylates PGP to form phosphatidylglycerol (PG). Last, cardiolipin synthase catalyzes the synthesis of cardiolipin by transferring a phosphatidyl group from a second CDP-diacylglycerol to PG. It requires a divalent metal cation cofactor.

References
PMID 3027100, PMID 3755721, PMID 3015943, PMID 1721057, PMID 16682971, PMID 16141072